Respiration in Citrobacter koseri
Subsystem of Citrobacter koseri ATCC BAA-895 (cgj-tang/MAMBO_MCMC_run), a genome-scale metabolic model of Citrobacter koseri. It holds 7 reactions and 11 genes.
The model file names no subsystems; reactions are grouped by the subsystem or pathway that their identifiers have in BiGG, VMH, KEGG or MetaCyc, so a group may be only a fragment of its pathway.

- ADP [cytosol] + 4 H+ [extracellular] + phosphate [cytosol] => ATP [cytosol] + H2O [cytosol] + 3 H+ [cytosol]. ATP synthase (four protons for one ATP) (EC 3.6.3.14), encoded by 6666666.58943.peg.67 and (6666666.58943.peg.65 or 6666666.58943.peg.3278) and 6666666.58943.peg.66 and 6666666.58943.peg.69 and 6666666.58943.peg.62 and 6666666.58943.peg.63 and 6666666.58943.peg.64 and 6666666.58943.peg.68 and 6666666.58943.peg.61.
- 4 H+ [cytosol] + Menaquinol 8 [cytosol] + 0.5 O2 [cytosol] => H2O [cytosol] + 4 H+ [extracellular] + Menaquinone 8 [cytosol]. Cytochrome oxidase, proton pump (Menaquinol) (EC 1.10.3.12), no gene assigned.
- 2-Demethylmenaquinol 8 [cytosol] + Dimethyl sulfoxide [extracellular] => 2-Demethylmenaquinone 8 [cytosol] + Dimethyl sulfide [extracellular] + H2O [extracellular]. Dimethyl sulfoxide reductase (2-demethylmenaquinone), no gene assigned.
- Dimethyl sulfoxide [extracellular] + Menaquinol 8 [cytosol] => Dimethyl sulfide [extracellular] + H2O [extracellular] + Menaquinone 8 [cytosol]. Dimethyl sulfoxide reductase (Menaquinol), no gene assigned.
- Reduced ferredoxin + NADP+ <=> Oxidized ferredoxin + H+ + NADPH in the cytosol. ferredoxin oxidoreductase (EC 1.18.1.2), encoded by 6666666.58943.peg.2649.
- Menaquinol 8 [cytosol] + Nitrate [extracellular] => H2O [extracellular] + Menaquinone 8 [cytosol] + Nitrite [extracellular]. Respiratory nitrate reductase, periplasmic (Menaquinol) (EC 1.9.6.1), no gene assigned.
- 2 H+ [extracellular] + 3 Menaquinol 8 [cytosol] + Nitrite [extracellular] => 2 H2O [extracellular] + 3 Menaquinone 8 [cytosol] + Ammonium [extracellular]. Ammonia-forming cytochrome c nitrite reductase, periplasmic (Menaquinol) (EC 1.7.2.2), no gene assigned.

Genes: 6666666.58943.peg.67, 6666666.58943.peg.65, 6666666.58943.peg.3278, 6666666.58943.peg.66, 6666666.58943.peg.69, 6666666.58943.peg.62, 6666666.58943.peg.63, 6666666.58943.peg.64, 6666666.58943.peg.68, 6666666.58943.peg.61, 6666666.58943.peg.2649